One subsystem of OptFlux repository model iAF1260, a genome-scale metabolic model of Escherichia coli str. K-12 substr. MG1655: 20 reactions and 22 genes.

1. Alanyl tRNA synthetase, EC 6.1.1.7
   L Alanine + ATP + tRNA Ala R → L Alanyl tRNA Ala + AMP + Diphosphate  (cytosol)
   Genes: alaS

2. Arginyl tRNA synthetase, EC 6.1.1.19
   L Arginine + ATP + tRNA Arg R → AMP + L Arginyl tRNA Arg + Diphosphate  (cytosol)
   Genes: argS

3. Asparaginyl tRNA synthetase, EC 6.1.1.22
   L Asparagine + ATP + tRNA Asn → AMP + L Asparaginyl tRNA Asn + Diphosphate  (cytosol)
   Genes: asnS

4. Aspartyl tRNA synthetase, EC 6.1.1.12
   L Aspartate + ATP + tRNA Asp R → AMP + L Aspartyl tRNA Asp + Diphosphate  (cytosol)
   Genes: aspS

5. Cysteinyl tRNA synthetase, EC 6.1.1.16
   ATP + L Cysteine + tRNA Cys R → AMP + L Cysteinyl tRNA Cys + Diphosphate  (cytosol)
   Genes: cysS

6. Glutaminyl tRNA synthetase, EC 6.1.1.18
   ATP + L Glutamine + tRNA Gln R → AMP + L Glutaminyl tRNA Gln + Diphosphate  (cytosol)
   Genes: glnS

7. Glycyl tRNA synthetase, EC 6.1.1.14
   ATP + Glycine + tRNA Gly R → AMP + Glycyl tRNA Gly + Diphosphate  (cytosol)
   Genes: glyS and glyQ

8. Histidyl tRNA synthetase, EC 6.1.1.21
   ATP + L Histidine + tRNA His R → AMP + L Histidyl tRNA His + Diphosphate  (cytosol)
   Genes: hisS

9. Isoleucyl tRNA synthetase, EC 6.1.1.5
   ATP + L Isoleucine + tRNA Ile R → AMP + L Isoleucyl tRNA Ile + Diphosphate  (cytosol)
   Genes: ileS

10. Leucyl tRNA synthetase, EC 6.1.1.4
   ATP + L Leucine + tRNA Leu R → AMP + L Leucyl tRNA Leu + Diphosphate  (cytosol)
   Genes: leuS

11. Lysyl tRNA synthetase, EC 6.1.1.6
   ATP + L Lysine + tRNA Lys R → AMP + L Lysine tRNA Lys + Diphosphate  (cytosol)
   Genes: lysU or lysS

12. Methionyl tRNA synthetase, EC 6.1.1.10
   ATP + L Methionine + tRNA Met R → AMP + L Methionyl tRNA Met + Diphosphate  (cytosol)
   Genes: metG

13. Methionyl tRNA formyltransferase, EC 2.1.2.9
   10 Formyltetrahydrofolate + L Methionyl tRNA Met → N Formylmethionyl tRNA + H + 5 6 7 8 Tetrahydrofolate  (cytosol)
   Genes: fmt

14. Phenylalanyl tRNA synthetase, EC 6.1.1.20
   ATP + L Phenylalanine + tRNA Phe R → AMP + L Phenylalanyl tRNA Phe + Diphosphate  (cytosol)
   Genes: pheT and pheS

15. Prolyl tRNA synthetase, EC 6.1.1.15
   ATP + L Proline + tRNA Pro R → AMP + Diphosphate + L Prolyl tRNA Pro  (cytosol)
   Genes: proS

16. Seryl tRNA synthetase, EC 6.1.1.11
   ATP + L Serine + tRNA Ser R → AMP + Diphosphate + L Seryl tRNA Ser  (cytosol)
   Genes: serS

17. Seryl tRNA synthetase selenocystein, EC 6.1.1.11
   ATP + L Serine + tRNA SeCys R → AMP + Diphosphate + L Seryl tRNA Sec  (cytosol)
   Genes: serS

18. selenocysteine synthase, EC 2.9.1.1
   Selenophosphate + L Seryl tRNA Sec → H + Phosphate + L Selenocysteinyl tRNA Sec  (cytosol)
   Genes: selA

19. Threonyl tRNA synthetase, EC 6.1.1.3
   ATP + L Threonine + tRNA Thr R → AMP + Diphosphate + L Threonyl tRNA Thr  (cytosol)
   Genes: thrS

20. Tryptophanyl tRNA synthetase, EC 6.1.1.2
   ATP + tRNA Trp R + L Tryptophan → AMP + Diphosphate + L Tryptophanyl tRNA Trp  (cytosol)
   Genes: trpS

Genes: alaS, argS, asnS, aspS, cysS, fmt, glnS, glyS, glyQ, hisS, ileS, leuS, lysU, lysS, metG, pheT, pheS, proS, selA, serS, thrS, trpS

Subsystem: tRNA Charging